One subsystem of MGYG000308428.gff (ParkinsonLab/ChickenGIT_modeling), a genome-scale metabolic model of an organism or community that the file does not name: 8 reactions and 2 genes.

- H2O + NAD + p-Hydroxybenzaldehyde <-> 2 H+ + NADH + 4-Hydroxybenzoate in the cytosol. 4-hydroxybenzaldehyde:NAD+ oxidoreductase (EC 1.2.1.28), encoded by MGYG000308428_58_14042_15469.
- H2O + NAD + Benzaldehyde <-> 2 H+ + NADH + Benzoate in the cytosol. Benzaldehyde:NAD+ oxidoreductase (EC 1.2.1.28), encoded by MGYG000308428_58_14042_15469.
- NAD + 2-phenylethanol <-> H+ + NADH + alpha-Tolualdehyde in the cytosol. Phenylethylalcohol:NAD+ oxidoreductase (EC 1.1.1.1), encoded by MGYG000308428_51_13287_14435.
- NAD + Tyrosol <-> H+ + NADH + 4-Hydroxyphenylacetaldehyde in the cytosol. 4-Hydroxyphenylethanol:NAD+ oxidoreductase (EC 1.1.1.1), encoded by MGYG000308428_51_13287_14435.
- H2O + NADP + p-Tolualdehyde <-> 2 H+ + NADPH + Toluate in the cytosol. p-Methylbenzaldehyde:NADP+ oxidoreductase (EC 1.2.1.28), encoded by MGYG000308428_58_14042_15469.
- H2O + NADP + o-Tolualdehyde <-> 2 H+ + NADPH + o-Toluate in the cytosol. rxn03934 (EC 1.2.1.28), encoded by MGYG000308428_58_14042_15469.
- H2O + NADP + m-Tolualdehyde <-> 2 H+ + NADPH + m-toluate in the cytosol. rxn03935 (EC 1.2.1.28), encoded by MGYG000308428_58_14042_15469.
- H2O + NAD + 3-Hydroxybenzaldehyde <-> 2 H+ + NADH + 3-Hydroxybenzoate in the cytosol. 3-hydroxybenzaldehyde:NAD+ oxidoreductase (EC 1.2.1.28), encoded by MGYG000308428_58_14042_15469.

Subsystem: 1,4-dimethylbenzene degradation to 4-methylbenzoate